One subsystem of iSynCJ816 (knicos/GEM), a genome-scale metabolic model of Synechocystis sp. PCC 6803: 8 reactions and 8 genes.

- ATP + CoA + Succinate ⇌ ADP + Orthophosphate + Succinyl-CoA in the cytosol. succinyl-CoA synthetase (ADP-forming) (EC 6.2.1.5), encoded by sll1023 and sll1557.
- Fumarate + H2O ⇌ (S)-Malate in the cytosol. fumarase (EC 4.2.1.2), encoded by slr0018.
- (S)-Malate + NAD+ ⇌ H+ + NADH + Oxaloacetate in the cytosol. malate dehydrogenase (EC 1.1.1.37), encoded by sll0891.
- Acetyl-CoA + H2O + Oxaloacetate → Citrate + CoA + H+ in the cytosol. citrate synthase (EC 2.3.3.1), encoded by sll0401.
- Citrate ⇌ cis-Aconitate + H2O in the cytosol. aconitase I (EC 4.2.1.3), encoded by slr0665.
- cis-Aconitate + H2O ⇌ Isocitrate in the cytosol. aconitase II (EC 4.2.1.3), encoded by slr0665.
- Isocitrate + NADP+ → 2-Oxoglutarate + CO2 + NADPH in the cytosol. isocitrate dehydrogenase (NADP) (EC 1.1.1.42), encoded by slr1289.
- 2-Oxoglutarate + H+ → CO2 + Succinate semialdehyde in the cytosol. 2-Oxoglutarate carboxylyase (EC 4.1.1.71), encoded by sll1981.

Subsystem: Citrate cycle (TCA cycle)